AGORA 1.03 Eubacterium siraeum 70/3: Transport, extracellular
Organism: Eubacterium siraeum 70/3
87 reactions and 52 genes.

1. Acetaldehyde Reversible Transport (ACALDt)
   acetaldehyde [extracellular space] <-> acetaldehyde [cytosol]

2. Acetate Reversible Transport via Proton Symport (ACt2r)
   acetate [extracellular space] + H+ [extracellular space] <-> acetate [cytosol] + H+ [cytosol]

3. Adenosylcobalamin transport via ABC system (ADOCBLabc)
   Adenosylcobalamin [extracellular space] + ATP [cytosol] + H2O [cytosol] -> Adenosylcobalamin [cytosol] + ADP [cytosol] + H+ [cytosol] + phosphate [cytosol]
   Genes: 657319.3.peg.1221

4. L-alanyl-L-aspartate transport via ABC system (ALAASPabc)
   L-alanyl-L-aspartate [extracellular space] + ATP [cytosol] + H2O [cytosol] -> ADP [cytosol] + L-alanyl-L-aspartate [cytosol] + H+ [cytosol] + phosphate [cytosol]

5. L-alanyl-L-histidine transport via ABC system (ALAHISabc)
   L-alanyl-L-histidine [extracellular space] + ATP [cytosol] + H2O [cytosol] -> ADP [cytosol] + L-alanyl-L-histidine [cytosol] + H+ [cytosol] + phosphate [cytosol]

6. L-alanyl-L-threonine transport via ABC system (ALATHRabc)
   L-alanyl-L-threonine [extracellular space] + ATP [cytosol] + H2O [cytosol] -> ADP [cytosol] + L-alanyl-L-threonine [cytosol] + H+ [cytosol] + phosphate [cytosol]

7. L-Alanine Reversible Transport via Proton Symport (ALAt2r)
   L-alanine [extracellular space] + H+ [extracellular space] <-> L-alanine [cytosol] + H+ [cytosol]

8. L-arabinose transport via ABC system (ARBabc), EC 3.6.3.17
   L-arabinose [extracellular space] + ATP [cytosol] + H2O [cytosol] -> ADP [cytosol] + L-arabinose [cytosol] + H+ [cytosol] + phosphate [cytosol]
   Genes: 657319.3.peg.673

9. L-asparagine reversible transport via proton symport (ASNt2r)
   L-asparagine [extracellular space] + H+ [extracellular space] <-> L-asparagine [cytosol] + H+ [cytosol]

10. arsenite transport via diffusion (ASO3t)
   arsenite [extracellular space] <-> arsenite [cytosol]
   Genes: 657319.3.peg.1531

11. Arsenate transport via permease (ASO4t)
   arsenate [extracellular space] <-> arsenate [cytosol]
   Genes: 657319.3.peg.1531

12. L-aspartate reversible transport via proton symport (ASPt2r)
   L-aspartate(1-) [extracellular space] + H+ [extracellular space] <-> L-aspartate(1-) [cytosol] + H+ [cytosol]

13. Biotin transport via ABC system (BTNabc)
   ATP [cytosol] + Biotin [extracellular space] + H2O [cytosol] -> ADP [cytosol] + Biotin [cytosol] + H+ [cytosol] + phosphate [cytosol]
   Genes: 657319.3.peg.657

14. Butyrate Transport via Proton Symport, Reversible (BUTt2r)
   butyrate [extracellular space] + H+ [extracellular space] <-> butyrate [cytosol] + H+ [cytosol]

15. Cob(1)alamin transport via ABC system (CBL1abc), EC 3.6.3.33
   ATP [cytosol] + Cob(I)alamin [extracellular space] + H2O [cytosol] -> ADP [cytosol] + Cob(I)alamin [cytosol] + H+ [cytosol] + phosphate [cytosol]
   Genes: 657319.3.peg.1221

16. Cob(II)alamin transport via ABC system (CBL2abc)
   ATP [cytosol] + Cob(II)alamin [extracellular space] + H2O [cytosol] -> ADP [cytosol] + Cob(II)alamin [cytosol] + H+ [cytosol] + phosphate [cytosol]
   Genes: 657319.3.peg.1221

17. cadmium transport out via ABC system (CD2abc1), EC 3.6.3.3, 3.6.3.46
   ATP [cytosol] + Cadmium [cytosol] + H2O [cytosol] -> ADP [cytosol] + Cadmium [extracellular space] + H+ [cytosol] + phosphate [cytosol]
   Genes: 657319.3.peg.1937 or 657319.3.peg.2654 or 657319.3.peg.326

18. Cellobiose transport via ATP transporter (CELLBabc)
   ATP [cytosol] + cellobiose [extracellular space] + H2O [cytosol] -> ADP [cytosol] + cellobiose [cytosol] + H+ [cytosol] + phosphate [cytosol]

19. citrate-ca2[c]:H+ symporter (CITCAt)
   calcium(2+) [extracellular space] + Citrate [extracellular space] + H+ [extracellular space] <-> calcium(2+) [cytosol] + Citrate [cytosol] + H+ [cytosol]

20. CO2 Transporter via Diffusion (CO2t)
   CO2 [extracellular space] <-> CO2 [cytosol]

21. Cobalt transport via ABC system (Coabc)
   ATP [cytosol] + Co2+ [extracellular space] + H2O [cytosol] -> ADP [cytosol] + Co2+ [cytosol] + H+ [cytosol] + phosphate [cytosol]

22. M-diaminopimelic acid ABC transport (DAPabc)
   meso-2,6-Diaminoheptanedioate [extracellular space] + ATP [cytosol] + H2O [cytosol] -> meso-2,6-Diaminoheptanedioate [cytosol] + ADP [cytosol] + H+ [cytosol] + phosphate [cytosol]

23. Dephospho-CoA transporter, irreversible (DPCOAti)
   Dephospho-CoA [extracellular space] + 2 H+ [extracellular space] -> Dephospho-CoA [cytosol] + 2 H+ [cytosol]

24. dtmp[c] transport in/out via proton symport (DTMPt)
   dTMP [extracellular space] + H+ [extracellular space] <-> dTMP [cytosol] + H+ [cytosol]

25. Ethanol Reversible Transport (ETOHt)
   ethanol [extracellular space] <-> ethanol [cytosol]

26. iron (II) transport via ABC system (FE2abc)
   ATP [cytosol] + Fe2+ [extracellular space] + H2O [cytosol] -> ADP [cytosol] + Fe2+ [cytosol] + H+ [cytosol] + phosphate [cytosol]
   Genes: 657319.3.peg.1447 or 657319.3.peg.1678 or 657319.3.peg.2220

27. iron (III) transport via ABC system (FE3abc), EC 3.6.3.30
   ATP [cytosol] + Fe3+ [extracellular space] + H2O [cytosol] -> ADP [cytosol] + Fe3+ [cytosol] + H+ [cytosol] + phosphate [cytosol]

28. iron (III) dicitrate transport via ABC system (FEDCabc)
   ATP [cytosol] + 2 Citrate [extracellular space] + Fe3+ [extracellular space] + H2O [cytosol] -> ADP [cytosol] + 2 Citrate [cytosol] + Fe3+ [cytosol] + H+ [cytosol] + phosphate [cytosol]

29. formate transport in via proton symport (FORt2r)
   Formate [extracellular space] + H+ [extracellular space] <-> Formate [cytosol] + H+ [cytosol]

30. D-fructose transport via PEP:Pyr PTS (FRUpts)
   D-Fructose [extracellular space] + Phosphoenolpyruvate [cytosol] -> D-Fructose 1-phosphate [cytosol] + pyruvate [cytosol]
   Genes: (657319.3.peg.2593 and 657319.3.peg.329 and 657319.3.peg.331) or (657319.3.peg.329 and 657319.3.peg.330 and 657319.3.peg.331)

31. D-glucose transport via ABC system (GLCabc), EC 3.6.3.17
   ATP [cytosol] + D-glucose [extracellular space] + H2O [cytosol] -> ADP [cytosol] + D-glucose [cytosol] + H+ [cytosol] + phosphate [cytosol]
   Genes: 657319.3.peg.673

32. L-glutamine transport via ABC system (GLNabc), EC 3.6.3.21
   ATP [cytosol] + L-glutamine [extracellular space] + H2O [cytosol] -> ADP [cytosol] + L-glutamine [cytosol] + H+ [cytosol] + phosphate [cytosol]
   Genes: 657319.3.peg.765

33. L-glutamate transport via ABC system (GLUabc), EC 3.6.3.21
   ATP [cytosol] + L-glutamate(1-) [extracellular space] + H2O [cytosol] -> ADP [cytosol] + L-glutamate(1-) [cytosol] + H+ [cytosol] + phosphate [cytosol]
   Genes: 657319.3.peg.693

34. Glycyl-L-asparagine transport via ABC system (GLYASNabc)
   ATP [cytosol] + Glycyl-L-asparagine [extracellular space] + H2O [cytosol] -> ADP [cytosol] + Glycyl-L-asparagine [cytosol] + H+ [cytosol] + phosphate [cytosol]

35. Glycine Reversible Transport via Proton Symport (GLYt2r)
   Glycine [extracellular space] + H+ [extracellular space] <-> Glycine [cytosol] + H+ [cytosol]

36. H2O Transport via Diffusion (H2Ot)
   H2O [extracellular space] <-> H2O [cytosol]

37. h2s transport (diffusion) (H2St)
   Hydrogen sulfide [extracellular space] <-> Hydrogen sulfide [cytosol]

38. hydrogen transport (H2td)
   Hydrogen [cytosol] <-> Hydrogen [extracellular space]

39. Mercury (Hg+2) ABC transporter (HG2abc)
   ATP [cytosol] + H2O [cytosol] + Hg2+ [cytosol] -> ADP [cytosol] + H+ [cytosol] + Hg2+ [extracellular space] + phosphate [cytosol]
   Genes: 657319.3.peg.1937 or 657319.3.peg.2654 or 657319.3.peg.326

40. L-histidine reversible transport via proton symport (HISt2r)
   H+ [extracellular space] + L-histidine [extracellular space] <-> H+ [cytosol] + L-histidine [cytosol]

41. Hypoxanthine Transport (HYXNt)
   Hypoxanthine [extracellular space] <-> Hypoxanthine [cytosol]

42. L-isoleucine transport via ABC system (ILEabc)
   ATP [cytosol] + H2O [cytosol] + L-isoleucine [extracellular space] -> ADP [cytosol] + H+ [cytosol] + L-isoleucine [cytosol] + phosphate [cytosol]
   Genes: 657319.3.peg.1064 and 657319.3.peg.1065 and 657319.3.peg.1066 and 657319.3.peg.1067 and 657319.3.peg.1068

43. L-leucine transport via ABC system (LEUabc)
   ATP [cytosol] + H2O [cytosol] + L-leucine [extracellular space] -> ADP [cytosol] + H+ [cytosol] + L-leucine [cytosol] + phosphate [cytosol]
   Genes: 657319.3.peg.1064 and 657319.3.peg.1065 and 657319.3.peg.1066 and 657319.3.peg.1067 and 657319.3.peg.1068

44. L-lysine reversible transport via proton symport (LYSt2r)
   H+ [extracellular space] + L-lysinium(1+) [extracellular space] <-> H+ [cytosol] + L-lysinium(1+) [cytosol]

45. L-Lactate Reversible Transport via Proton Symport (L_LACt2r)
   H+ [extracellular space] + (S)-lactate [extracellular space] <-> H+ [cytosol] + (S)-lactate [cytosol]

46. maltohexaose transport via ABC system (MALTHXabc)
   ATP [cytosol] + H2O [cytosol] + Maltohexaose [extracellular space] -> ADP [cytosol] + H+ [cytosol] + Maltohexaose [cytosol] + phosphate [cytosol]
   Genes: 657319.3.peg.2544 or (657319.3.peg.701 and 657319.3.peg.702 and 657319.3.peg.703 and 657319.3.peg.704)

47. Maltotriose transport via ABC system (MALTTRabc), EC 3.6.3
   ATP [cytosol] + H2O [cytosol] + maltotriose [extracellular space] -> ADP [cytosol] + H+ [cytosol] + maltotriose [cytosol] + phosphate [cytosol]
   Genes: 657319.3.peg.2544 or (657319.3.peg.701 and 657319.3.peg.702 and 657319.3.peg.703 and 657319.3.peg.704)

48. maltose transport via ABC system (MALTabc), EC 3.6.3.19
   ATP [cytosol] + H2O [cytosol] + Maltose [extracellular space] -> ADP [cytosol] + H+ [cytosol] + Maltose [cytosol] + phosphate [cytosol]
   Genes: 657319.3.peg.2544 or 657319.3.peg.673 or (657319.3.peg.701 and 657319.3.peg.702 and 657319.3.peg.703 and 657319.3.peg.704)

49. D-methionine transport via ABC system (METDabc)
   ATP [cytosol] + H2O [cytosol] + D-Methionine [extracellular space] -> ADP [cytosol] + H+ [cytosol] + D-Methionine [cytosol] + phosphate [cytosol]
   Genes: 657319.3.peg.678 and 657319.3.peg.679

50. L-methionine S-oxide transport via ABC system (METSOX1abc)
   ATP [cytosol] + H2O [cytosol] + L-Methionine Sulfoxide [extracellular space] -> ADP [cytosol] + H+ [cytosol] + L-Methionine Sulfoxide [cytosol] + phosphate [cytosol]
   Genes: 657319.3.peg.678 and 657319.3.peg.679

51. L-methionine R-oxide transport via ABC system (METSOX2abc)
   ATP [cytosol] + H2O [cytosol] + L-methionine-R-sulfoxide [extracellular space] -> ADP [cytosol] + H+ [cytosol] + L-methionine-R-sulfoxide [cytosol] + phosphate [cytosol]
   Genes: 657319.3.peg.678 and 657319.3.peg.679

52. L-methionine transport via ABC system (METabc)
   ATP [cytosol] + H2O [cytosol] + L-methionine [extracellular space] -> ADP [cytosol] + H+ [cytosol] + L-methionine [cytosol] + phosphate [cytosol]
   Genes: 657319.3.peg.678 and 657319.3.peg.679

53. magnesium transport via ABC system (MG2abc), EC 3.6.3.2
   ATP [cytosol] + H2O [cytosol] + magnesium [extracellular space] -> ADP [cytosol] + H+ [cytosol] + magnesium [cytosol] + phosphate [cytosol]

54. manganese transport via ABC system (MNabc), EC 3.6.3.35
   ATP [cytosol] + H2O [cytosol] + Mn2+ [extracellular space] -> ADP [cytosol] + H+ [cytosol] + Mn2+ [cytosol] + phosphate [cytosol]

55. Nicotinic acid transport by proton symport reversible (NACt2r)
   H+ [cytosol] + Nicotinate [cytosol] <-> H+ [extracellular space] + Nicotinate [extracellular space]

56. Sodium Proton Antiporter (H:Na Is 1:1) (NAt3_1)
   H+ [extracellular space] + Sodium [cytosol] <-> H+ [cytosol] + Sodium [extracellular space]
   Genes: 657319.3.peg.108 or 657319.3.peg.108 or 657319.3.peg.227 or 657319.3.peg.227

57. Transport of Ammonium ion (NH4tb)
   Ammonium [extracellular space] <-> Ammonium [cytosol]
   Genes: 657319.3.peg.1697 and 657319.3.peg.1698

58. NMN permease (NMNP)
   NMN [extracellular space] -> NMN [cytosol]
   Genes: 657319.3.peg.106

59. nitrate transport in via nitrite antiport (NO3t7)
   Nitrite [cytosol] + Nitrate [extracellular space] -> Nitrite [extracellular space] + Nitrate [cytosol]

60. O2 Transport (Diffusion) (O2t)
   O2 [extracellular space] <-> O2 [cytosol]

61. Octadecanoate transport via proton symport (OCDCAt2)
   H+ [extracellular space] + octadecanoate (n-C18:0) [extracellular space] -> H+ [cytosol] + octadecanoate (n-C18:0) [cytosol]

62. Lead (Pb+2) ABC transporter (PBt)
   ATP [cytosol] + H2O [cytosol] + Lead [cytosol] -> ADP [cytosol] + H+ [cytosol] + Lead [extracellular space] + phosphate [cytosol]
   Genes: 657319.3.peg.1937 or 657319.3.peg.2654 or 657319.3.peg.326

63. L-phenylalanine reversible transport via proton symport (PHEt2r)
   H+ [extracellular space] + L-phenylalanine [extracellular space] <-> H+ [cytosol] + L-phenylalanine [cytosol]

64. phosphate transport via ABC system (PIabc), EC 3.6.3.27
   ATP [cytosol] + H2O [cytosol] + phosphate [extracellular space] -> ADP [cytosol] + H+ [cytosol] + 2 phosphate [cytosol]
   Genes: 657319.3.peg.1684 and 657319.3.peg.1685 and 657319.3.peg.1686 and 657319.3.peg.1687

65. PIt7ir
   3 Sodium [extracellular space] + phosphate [extracellular space] -> 3 Sodium [cytosol] + phosphate [cytosol]
   Genes: 657319.3.peg.1454

66. Pantothenate transport via ECF transporter (PNTOabc)
   ATP [cytosol] + H2O [cytosol] + (R)-Pantothenate [extracellular space] -> ADP [cytosol] + H+ [cytosol] + phosphate [cytosol] + (R)-Pantothenate [cytosol]

67. proline transporter (PROt4r)
   Sodium [extracellular space] + L-proline [extracellular space] <-> Sodium [cytosol] + L-proline [cytosol]
   Genes: 657319.3.peg.1019 or 657319.3.peg.1478

68. Transport of Pyridoxamine via Diffusion (PYDAMtr)
   Pyridoxamine [extracellular space] <-> Pyridoxamine [cytosol]
   Genes: 657319.3.peg.920

69. Transport of Pyridoxine via Diffusion (PYDXNtr)
   Pyridoxine [extracellular space] <-> Pyridoxine [cytosol]
   Genes: 657319.3.peg.920

70. Transport of Pyridoxal (PYDXtr)
   Pyridoxal [extracellular space] <-> Pyridoxal [cytosol]
   Genes: 657319.3.peg.920

71. riboflavin transport in via proton symport reversible (RIBFLVt2r)
   H+ [extracellular space] + Riboflavin [extracellular space] <-> H+ [cytosol] + Riboflavin [cytosol]
   Genes: 657319.3.peg.1143

72. sulfate transport in via proton symport (SO4t2)
   H+ [extracellular space] + sulfate [extracellular space] <-> H+ [cytosol] + sulfate [cytosol]
   Genes: 657319.3.peg.2537

73. succinate transport via proton symport (SUCCt2r)
   H+ [extracellular space] + Succinate [extracellular space] <-> H+ [cytosol] + Succinate [cytosol]

74. L-threonine reversible transport via proton symport (THRt2r)
   H+ [extracellular space] + L-threonine [extracellular space] <-> H+ [cytosol] + L-threonine [cytosol]

75. L-tryptophan reversible transport via proton symport (TRPt2r)
   H+ [extracellular space] + L-tryptophan [extracellular space] <-> H+ [cytosol] + L-tryptophan [cytosol]

76. Thiosulfate transport in via proton symport (TSULt2)
   H+ [extracellular space] + thiosulfate(2-) [extracellular space] <-> H+ [cytosol] + thiosulfate(2-) [cytosol]

77. L-tyrosine reversible transport via proton symport (TYRt2r)
   H+ [extracellular space] + L-tyrosine [extracellular space] <-> H+ [cytosol] + L-tyrosine [cytosol]

78. Urea Transport via Facilitate Diffusion (UREAt)
   Urea [extracellular space] <-> Urea [cytosol]

79. L-valine transport via ABC system (VALabc)
   ATP [cytosol] + H2O [cytosol] + L-valine [extracellular space] -> ADP [cytosol] + H+ [cytosol] + phosphate [cytosol] + L-valine [cytosol]
   Genes: 657319.3.peg.1064 and 657319.3.peg.1065 and 657319.3.peg.1066 and 657319.3.peg.1067 and 657319.3.peg.1068

80. D-Xylose Reversible Transport (XYLt)
   aldehydo-D-xylose [extracellular space] <-> aldehydo-D-xylose [cytosol]
   Genes: 657319.3.peg.2192

81. zinc transport via ABC system (ZNabc), EC 3.6.3.5
   ATP [cytosol] + H2O [cytosol] + Zinc [extracellular space] -> ADP [cytosol] + H+ [cytosol] + phosphate [cytosol] + Zinc [cytosol]
   Genes: 657319.3.peg.1206 and 657319.3.peg.1207 and 657319.3.peg.1208

82. Major Facilitator (Mfs) Tcdb:2.A.18.6.3 (r1144)
   L-glutamate(1-) [extracellular space] + Sodium [extracellular space] -> L-glutamate(1-) [cytosol] + Sodium [cytosol]
   Genes: 657319.3.peg.2063

83. Major Facilitator(MFS) TCDB:2.A.1.14.6 (r2137)
   Chloride [extracellular space] <-> Chloride [cytosol]

84. Copper transport via ABC system (Cuabc), EC 3.6.3.4
   ATP [cytosol] + Cu2+ [extracellular space] + H2O [cytosol] -> ADP [cytosol] + Cu2+ [cytosol] + H+ [cytosol] + phosphate [cytosol]
   Genes: 657319.3.peg.1937 or 657319.3.peg.2654 or 657319.3.peg.326

85. Copper export via ATPase (Cut1), EC 3.6.3, 3.6.3.4
   ATP [cytosol] + Cu2+ [cytosol] + H2O [cytosol] -> ADP [cytosol] + Cu2+ [extracellular space] + H+ [cytosol] + phosphate [cytosol]
   Genes: 657319.3.peg.1937 or 657319.3.peg.2654 or 657319.3.peg.326

86. potassium transport via uniport reversible (facilitated diffusion) (Kt1r)
   potassium [extracellular space] <-> potassium [cytosol]
   Genes: 657319.3.peg.2119

87. potassium proton antiporter irreversible (Kt3)
   H+ [extracellular space] + potassium [cytosol] -> H+ [cytosol] + potassium [extracellular space]
   Genes: 657319.3.peg.242 or (657319.3.peg.2647 and 657319.3.peg.2648)